A KEGG organism pathway
Organism: Lacticaseibacillus rhamnosus ATCC 8530 (Prokaryotes > Bacteria > Bacilli > Lacticaseibacillus)
Derived from the reference map by orthology, which does not show that the pathway is active here.

## Interactions and regulation (reference wiring, genes placed by orthology)
- Key: -> activation, -| inhibition, => induced expression, =| repressed expression, --- binding, -+- dissociation, ..> indirect effect, -/- lost interaction, ... state change.
- Orthophosphate is linked to LRHK_934 [phoR] (relation type not given)
- LRHK_934 [phoR] -> phoP (phosphorylation)
- LRHK_1219 [regX3] => pstS
- Bacitracin/Ramoplanin A2/Vancomycin is linked to LRHK_1682 [liaS] (relation type not given)
- LRHK_1682 [liaS] -> LRHK_1681 [liaR] (phosphorylation)
- LRHK_1681 [liaR] => LRHK_1682 [liaS]; LRHK_1681 [liaR]
- LRHK_2919 [vicK] -> vicR (phosphorylation)
- Bacitracin is linked to the complex of LRHK_1426 [braE] + LRHK_1427 [braD] (relation type not given)
- LRHK_1426 [braE] -> LRHK_1428 [braS]/LRHK_1774 [braS]
- LRHK_694 [ciaH] -| LRHK_693 [ciaR]
- LRHK_693 [ciaR] => LRHK_693 [ciaR]; LRHK_694 [ciaH]
- LRHK_1697 [arlS] -> LRHK_1698 [arlR] (phosphorylation)
- LRHK_556 [nisK] -> LRHK_555 [nisR] (phosphorylation)
- LRHK_555 [nisR] => LRHK_556 [nisK]; LRHK_555 [nisR]

## Genes
- LRHK_2977: NAD-dependent malic enzyme [K00027; EC 1.1.1.38]
- LRHK_17: bacterial Cytochrome Ubiquinol Oxidase family protein [K00425; EC 7.1.1.7]
- LRHK_2200: bacterial Cytochrome Ubiquinol Oxidase family protein [K00425; EC 7.1.1.7]
- cydB (LRHK_18): cytochrome d ubiquinol oxidase, subunit II [K00426; EC 7.1.1.7]
- cydB (LRHK_2199): cytochrome d ubiquinol oxidase, subunit II [K00426; EC 7.1.1.7]
- thlA (LRHK_1815): acetyl-CoA acetyltransferase [K00626; EC 2.3.1.9]
- citF (LRHK_1900): citrate lyase, alpha subunit [K01643; EC 2.8.3.10]
- LRHK_1901: hpcH/HpaI aldolase/citrate lyase family protein [K01644; EC 4.1.3.34]
- citD (LRHK_1902): citrate lyase subunit gamma (acyl carrier protein) [K01646]
- LRHK_1996: UDP-N-acetylglucosamine 2-epimerase [K01791; EC 5.1.3.14]
- LRHK_1904: [citrate (Pro-3S)-lyase] ligase [K01910; EC 6.2.1.22]
- glnA (LRHK_1668): glutamine synthetase, type I [K01915; EC 6.3.1.2]
- LRHK_543: glutamine synthetase, catalytic domain protein [K01915; EC 6.3.1.2]
- pstS (LRHK_1285): phosphate binding family protein [K02040]
- pstS (LRHK_935): phosphate binding family protein [K02040]
- dnaA (LRHK_1): chromosomal replication initiator protein [K02313]
- dltA (LRHK_776): D-alanine--poly(phosphoribitol) ligase, subunit 1 [K03367; EC 6.1.1.13]
- dltB (LRHK_777): membrane protein involved in D-alanine export [K03739]
- dltD (LRHK_779): D-alanine transfer protein [K03740]
- htrA (LRHK_2915): serine protease do-like htrA [K04771; EC 3.4.21.107]
- citX (LRHK_1899): holo-ACP synthase CitX [K05964; EC 2.7.7.61]
- citG (LRHK_1896): triphosphoribosyl-dephospho-CoA synthase CitG [K05966; EC 2.4.2.52]
- LRHK_934: his kinase A domain protein [K07636; EC 2.7.13.3]
- LRHK_2919: HAMP domain protein [K07652; EC 2.7.13.3]
- phoP (LRHK_933): two-component system, OmpR family, alkaline phosphatase synthesis response regulator PhoP [K07658]
- vicR (LRHK_2920): two-component system, OmpR family, response regulator VicR [K07668]
- LRHK_1231: two-component system, NarL family, response regulator DesR [K07693]
- LRHK_2397: two-component system, LytTR family, response regulator AgrA [K07707]
- LRHK_1219: two-component system, OmpR family, response regulator RegX3 [K07776]
- LRHK_597: major Facilitator Superfamily protein [K08177]
- cimH (LRHK_2978): malate:Na+ symporter [K11616]
- LRHK_1682: histidine kinase-, DNA gyrase B-, and HSP90-like ATPase family protein [K11617; EC 2.7.13.3]
- LRHK_1681: two-component system, NarL family, response regulator LiaR [K11618]
- LRHK_1683: lia operon protein LiaF [K11622]
- LRHK_1772: ABC transporter family protein [K11631]
- LRHK_1771: ftsX-like permease family protein [K11632]
- dltC (LRHK_778): D-alanine--poly(phosphoribitol) ligase, subunit 2 [K14188; EC 6.1.1.13]
- LRHK_2266: conserved hypothetical protein [K14205; EC 2.3.2.3]
- LRHK_694: histidine kinase-, DNA gyrase B-, and HSP90-like ATPase family protein [K14982; EC 2.7.13.3]
- LRHK_693: two-component system, OmpR family, response regulator CiaR [K14983]
- LRHK_1697: HAMP domain protein [K18940; EC 2.7.13.3]
- LRHK_1698: two-component system, OmpR family, response regulator ArlR [K18941]
- LRHK_1428: histidine kinase-, DNA gyrase B-, and HSP90-like ATPase family protein [K19081; EC 2.7.13.3]
- LRHK_1774: histidine kinase-, DNA gyrase B-, and HSP90-like ATPase family protein [K19081; EC 2.7.13.3]
- LRHK_1427: ABC transporter family protein [K19083]
- LRHK_1426: ftsX-like permease family protein [K19084]
- LRHK_556: HAMP domain protein [K20487; EC 2.7.13.3]
- LRHK_555: two-component system, OmpR family, lantibiotic biosynthesis response regulator NisR/SpaR [K20488]

Name of this pathway: Two-component system - Lacticaseibacillus rhamnosus ATCC 8530
KEGG pathway lra02020
Class: Environmental Information Processing > Signal transduction
